One subsystem of AGORA2 Staphylococcus epidermidis NIHLM087, a genome-scale metabolic model of Staphylococcus epidermidis NIHLM087, version 2.01: 10 reactions and 15 genes.

1. D-Arabinonate hydro-lyase
   D-Arabinonate <=> 2-Dehydro-3-deoxy-D-xylonate + Water  (cytosol)
   Genes: WP_002493338.1

2. L-arabinitol:NADP oxidoreductase, EC 1.1.1.21
   L-arabinitol + Nicotinamide adenine dinucleotide phosphate <=> L-arabinose + proton + Nicotinamide adenine dinucleotide phosphate - reduced  (cytosol)
   Genes: HMPREF9993_RS07190 or HMPREF9993_RS01705
   MetaNetX MNXR757

3. L-arabinose isomerase, EC 5.3.1.4
   L-arabinose <=> L-Ribulose  (cytosol)
   Genes: WP_002494233.1 or WP_002493780.1 or HMPREF9993_RS08940
   MetaNetX MNXR5440

4. 2-dehydro-3-deoxygluconokinase, EC 2.7.1.178, 2.7.1.45
   2-Dehydro-3-deoxy-D-gluconate + ATP => 2-Dehydro-3-deoxy-D-gluconate 6-phosphate + ADP + proton  (cytosol)
   Genes: HMPREF9993_RS10945

5. D ribose aldose ketose isomerase
   D-ribose <=> D-ribulose  (cytosol)
   Genes: WP_002473630.1 or HMPREF9993_RS03600
   MetaNetX MNXR71594

6. GDP-L-galactose phosphorylase
   hydrogenphosphate + GDP-L-galactose <=> D-galactopyranose 1-phosphate + GDP + proton  (cytosol)
   Genes: WP_002476774.1

7. L-Galactono-1,4-lactone:oxygen 3-oxidoreductase
   L-Galactono-1,4-lactone + O2 <=> L-ascorbate + Hydrogen peroxide + proton  (cytosol)
   Genes: WP_002493968.1

8. ATP:D-galacturonate 1-phosphotransferase
   ATP + D-Galacturonate <=> ADP + D-Galacturonate 1-phosphate  (cytosol)
   Genes: udk [WP_001830824.1]

9. L-ribulose-5-phosphate 3-epimerase, EC 5.1.3.22, 5.-.-.-
   L-Ribulose 5-phosphate <=> L-Xylulose 5-phosphate  (cytosol)
   Genes: 979201.3.529_38.peg
   MetaNetX MNXR5347

10. xylose isomerase, EC 5.3.1.5
   aldehydo-D-xylose <=> D-xylulose  (cytosol)
   Genes: WP_002493443.1 or HMPREF9993_RS00850
   MetaNetX MNXR93714

Genes: WP_002493338.1, HMPREF9993_RS07190, HMPREF9993_RS01705, WP_002494233.1, WP_002493780.1, HMPREF9993_RS08940, HMPREF9993_RS10945, WP_002473630.1, HMPREF9993_RS03600, WP_002476774.1, WP_002493968.1, udk, 979201.3.529_38.peg, WP_002493443.1, HMPREF9993_RS00850

Subsystem: Pentose and glucuronate interconversions